Neisseria gonorrhoeae FA 1090 (ModelSEED/ProjectNotebooks): Pantothenate and CoA biosynthesis
Organism: Neisseria gonorrhoeae FA 1090
12 reactions and 9 genes.
The model file names no subsystems; reactions are grouped by the subsystem or pathway that their identifiers have in BiGG, VMH, KEGG or MetaCyc, so a group may be only a fragment of its pathway.

reaction | equation | compartment | EC | gene rule | PMID
rxn12510: ATP:pantothenate 4'-phosphotransferase | PAN + ATP <-> 4-phosphopantothenate + ADP | cytosol | 2.7.1.33 | peg_1872 | -
rxn12512: (R)-4'-Phosphopantothenate:L-cysteine ligase | L-Cysteine + 4-phosphopantothenate + ATP -> (R)-4'-Phosphopantothenoyl-L-cysteine + PPi + AMP | cytosol | 6.3.2.5, 6.3.2.51 | peg_1151 | -
rxn02341: N-[(R)-4'-Phosphopantothenoyl]-L-cysteine carboxy-lyase | (R)-4'-Phosphopantothenoyl-L-cysteine + H+ -> CO2 + Phosphopantetheine | cytosol | 4.1.1.36 | peg_1151 | -
rxn06022: [Acyl-carrier-protein] 4'-pantetheine-phosphohydrolase | H2O + ACP <-> apo-ACP + Phosphopantetheine | cytosol | 3.1.4.14 | GAP | -
rxn02175: ATP:pantetheine-4'-phosphate adenylyltransferase | ATP + Phosphopantetheine <-> PPi + Dephospho-CoA | cytosol | 2.7.7.3 | peg_1333 | -
rxn00100: ATP:dephospho-CoA 3'-phosphotransferase | Dephospho-CoA + ATP -> ADP + CoA | cytosol | 2.7.1.24 | peg_1812 | -
rxn06023: CoA:apo-[acyl-carrier-protein] pantetheinephosphotransferase | apo-ACP + CoA <-> Adenosine 3-5-bisphosphate + ACP | cytosol | 2.7.8.-, 2.7.8.7 | peg_1524 | -
rxn09177: phosphopantothenate-cysteine ligase | L-Cysteine + 4-phosphopantothenate + CTP -> (R)-4'-Phosphopantothenoyl-L-cysteine + PPi + CMP | cytosol | 6.3.2.5 | peg_1151 | -
rxn02186: 2,3-Dihydroxy-3-methylbutanoate:NADP+ oxidoreductase (isomerizing) | NADPH + ALCTT + H+ <-> NADP + 2,3-Dihydroxy-isovalerate | cytosol | 1.1.1.86 | peg_1092 | -
rxn00898: 2,3-Dihydroxy-3-methylbutanoate hydro-lyase | 2,3-Dihydroxy-isovalerate -> H2O + 3-Methyl-2-oxobutanoate | cytosol | 4.2.1.9 | peg_53 | -
rxn00912: 5,10-Methylenetetrahydrofolate:3-methyl-2-oxobutanoate | 5-10-Methylenetetrahydrofolate + H2O + 3-Methyl-2-oxobutanoate <-> 2-Dehydropantoate + Tetrahydrofolate | cytosol | 2.1.2.11 | peg_918 | -
rxn01790: (R)-Pantoate:NADP+ 2-oxidoreductase | Pantoate + NADP <-> NADPH + H+ + 2-Dehydropantoate | cytosol | 1.1.1.169 | peg_1092 | -